De Novo Triacylglycerol Biosynthesis TG(20:0/8:0/i-19:0) (SMP0101966, PW103006)

Organism: Mus musculus
Category: Metabolic
Propagated by homology from PW034822

Summary:
A triglyceride (TG, triacylglycerol, TAG, or triacylglyceride) is an ester derived from glycerol and three fatty acids. Triglycerides are the main constituents of body fat in humans and other animals, as well as vegetable fat. They are also present in the blood to enable the bidirectional transference of adipose fat and blood glucose from the liver, and are a major component of human skin oils (Wikipedia). De novo biosynthesis of triglycerides is also known as the phosphatidic acid pathway, and it is mainly associated with the liver and adipose tissue. All membrane-localized enzymes are coloured dark green in the image. First, dihydroxyacetone phosphate (or glycerone phosphate) from glycolysis is used by the cytosolic enzyme glycerol-3-phosphate dehydrogenase [NAD(+)] to synthesize sn-glycerol 3-phosphate. Second, the mitochondrial outer membrane enzyme glycerol-3-phosphate acyltransferase esterifies an acyl-group to the sn-1 position of sn-glycerol 3-phosphate to form 1-acyl-sn-glycerol 3-phosphate (lysophosphatidic acid or LPA). The next three steps are localized to the endoplasmic reticulum membrane. The enzyme 1-acyl-sn-glycerol-3-phosphate acyltransferase converts LPA into phosphatidic acid (1,2-diacyl-sn-glycerol 3-phosphate) by esterifying an acyl-group to the sn-2 position of the glycerol backbone. Next, magnesium-dependent phosphatidate phosphatase catalyzes the conversion of phosphatidic acid into diacylglycerol. Last, the enzyme diacylglycerol O-acyltransferase synthesizes triacylglycerol from diacylglycerol and a fatty acyl-CoA.

Steps:
1. NADH + Dihydroxyacetone phosphate + Hydrogen Ion => NAD + Glycerol 3-phosphate; catalysed by Glycerol-3-phosphate dehydrogenase [NAD(+)], cytoplasmic (Gpd1)
2. Eicosanoyl-CoA + Glycerol 3-phosphate => Coenzyme A + LPA(20:0/0:0); catalysed by Glycerol-3-phosphate acyltransferase 1, mitochondrial (Gpam)
3. Transport: LPA(20:0/0:0) [Mitochondrial Outer Membrane] => LPA(20:0/0:0) [Endoplasmic Reticulum Membrane]
4. LPA(20:0/0:0) + Octanoyl-CoA => Coenzyme A + PA(20:0/8:0); catalysed by 1-acyl-sn-glycerol-3-phosphate acyltransferase beta (Agpat2)
5. Water + PA(20:0/8:0) => DG(20:0/8:0/0:0) + Phosphate; catalysed by Phosphatidate phosphatase LPIN1 (Lpin1)
6. Isononadecanoyl-CoA + DG(20:0/8:0/0:0) => Coenzyme A + TG(20:0/8:0/i-19:0); catalysed by Diacylglycerol O-acyltransferase 1 (Dgat1)

Linked pathways:
Glycolysis via Dihydroxyacetone phosphate

Proteins:
Diacylglycerol O-acyltransferase 1 (Dgat1, Q9Z2A7); Glycerol-3-phosphate acyltransferase 1, mitochondrial (Gpam, Q61586); Phosphatidate phosphatase LPIN1 (Lpin1, Q91ZP3); 1-acyl-sn-glycerol-3-phosphate acyltransferase beta (Agpat2, Q8K3K7); Glycerol-3-phosphate dehydrogenase [NAD(+)], cytoplasmic (Gpd1, P13707)

Metabolites:
Coenzyme A; DG(20:0/8:0/0:0); Dihydroxyacetone phosphate; Eicosanoyl-CoA; Glycerol 3-phosphate; Hydrogen Ion; Isononadecanoyl-CoA; LPA(20:0/0:0); NAD; NADH; Octanoyl-CoA; PA(20:0/8:0); Phosphate; TG(20:0/8:0/i-19:0); Water

References:
PMID 8944226